Cardiolipin Biosynthesis CL(8:0/11:0/17:0/i-20:0) (SMP0226708)

Organism: Homo sapiens
Category: Metabolite Pathway / Metabolic

Description:
Cardiolipin (CL) is an important component of the inner mitochondrial membrane where it constitutes about 20% of the total lipid composition. It is essential for the optimal function of numerous enzymes that are involved in mitochondrial energy metabolism (Wikipedia). Cardiolipin biosynthesis occurs mainly in the mitochondria, but there also exists an alternative synthesis route for CDP-diacylglycerol that takes place in the endoplasmic reticulum. This second route may supplement this pathway. All membrane-localized enzymes are coloured dark green in the image. First, dihydroxyacetone phosphate (or glycerone phosphate) from glycolysis is used by the cytosolic enzyme glycerol-3-phosphate dehydrogenase [NAD(+)] to synthesize sn-glycerol 3-phosphate. Second, the mitochondrial outer membrane enzyme glycerol-3-phosphate acyltransferase esterifies an acyl-group to the sn-1 position of sn-glycerol 3-phosphate to form 1-acyl-sn-glycerol 3-phosphate (lysophosphatidic acid or LPA). Third, the enzyme 1-acyl-sn-glycerol-3-phosphate acyltransferase converts LPA into phosphatidic acid (PA or 1,2-diacyl-sn-glycerol 3-phosphate) by esterifying an acyl-group to the sn-2 position of the glycerol backbone. PA is then transferred to the inner mitochondrial membrane to continue cardiolipin synthesis. Fourth, magnesium-dependent phosphatidate cytidylyltransferase catalyzes the conversion of PA into CDP-diacylglycerol. Fifth, CDP-diacylglycerol--glycerol-3-phosphate 3-phosphatidyltransferase synthesizes phosphatidylglycerophosphate (PGP). Sixth, phosphatidylglycerophosphatase and protein-tyrosine phosphatase dephosphorylates PGP to form phosphatidylglycerol (PG). Last, cardiolipin synthase catalyzes the synthesis of cardiolipin by transferring a phosphatidyl group from a second CDP-diacylglycerol to PG. It requires a divalent metal cation cofactor.

References:
PMID 16678169, PMID 21173190, PMID 22409430, PMID 16460752, PMID 24549054, PMID 7772607, PMID 14702039, PMID 17974005